Cardiolipin Biosynthesis CL(16:1(9Z)/16:1(9Z)/18:2(9Z,12Z)/18:4(6Z,9Z,12Z,15Z)) (SMP0209777)

Organism: Homo sapiens
Category: Metabolite Pathway / Metabolic

Summary:
Cardiolipin (CL) is an important component of the inner mitochondrial membrane where it constitutes about 20% of the total lipid composition. It is essential for the optimal function of numerous enzymes that are involved in mitochondrial energy metabolism (Wikipedia). Cardiolipin biosynthesis occurs mainly in the mitochondria, but there also exists an alternative synthesis route for CDP-diacylglycerol that takes place in the endoplasmic reticulum. This second route may supplement this pathway. All membrane-localized enzymes are coloured dark green in the image. First, dihydroxyacetone phosphate (or glycerone phosphate) from glycolysis is used by the cytosolic enzyme glycerol-3-phosphate dehydrogenase [NAD(+)] to synthesize sn-glycerol 3-phosphate. Second, the mitochondrial outer membrane enzyme glycerol-3-phosphate acyltransferase esterifies an acyl-group to the sn-1 position of sn-glycerol 3-phosphate to form 1-acyl-sn-glycerol 3-phosphate (lysophosphatidic acid or LPA). Third, the enzyme 1-acyl-sn-glycerol-3-phosphate acyltransferase converts LPA into phosphatidic acid (PA or 1,2-diacyl-sn-glycerol 3-phosphate) by esterifying an acyl-group to the sn-2 position of the glycerol backbone. PA is then transferred to the inner mitochondrial membrane to continue cardiolipin synthesis. Fourth, magnesium-dependent phosphatidate cytidylyltransferase catalyzes the conversion of PA into CDP-diacylglycerol. Fifth, CDP-diacylglycerol--glycerol-3-phosphate 3-phosphatidyltransferase synthesizes phosphatidylglycerophosphate (PGP). Sixth, phosphatidylglycerophosphatase and protein-tyrosine phosphatase dephosphorylates PGP to form phosphatidylglycerol (PG). Last, cardiolipin synthase catalyzes the synthesis of cardiolipin by transferring a phosphatidyl group from a second CDP-diacylglycerol to PG. It requires a divalent metal cation cofactor.

References:
PMID 16678169, PMID 21173190, PMID 22409430, PMID 18238778, PMID 24549054, PMID 7772607, PMID 14702039, PMID 17974005